Inositol phosphate metabolism in Streptococcus pneumoniae JJA
Subsystem of AGORA2 Streptococcus pneumoniae JJA, a genome-scale metabolic model of Streptococcus pneumoniae JJA, version 2.01. It holds 3 reactions and 1 gene.

1. Myo-Inositol 1-Phosphatase, EC 3.1.3.25
   H2O + 1D-myo-inositol 1-phosphate(2-) -> myo-inositol + phosphate  (cytosol)
   Genes: SPJ_RS06465

2. Myo-Inositol 3-Phosphatase, EC 3.1.3.25
   H2O + 1D-myo-inositol 3-phosphate(2-) -> myo-inositol + phosphate  (cytosol)
   Genes: SPJ_RS06465

3. Myo-Inositol 4-Phosphatase, EC 3.1.3.25
   H2O + 1D-myo-inositol 4-phosphate(2-) -> myo-inositol + phosphate  (cytosol)
   Genes: SPJ_RS06465